Transport, Peroxisomal in Saccharomyces cerevisiae S288C
Subsystem of Results_151012_ethanol_0.25_iMM904_NADcorrected_1127_FTHFLm_g_m_n_c (tlawrence3/Tasmanian-Devil), a genome-scale metabolic model of Saccharomyces cerevisiae S288C. It holds 5 reactions.
The model file names no subsystems; reactions are grouped by the subsystem or pathway that their identifiers have in BiGG, VMH, KEGG or MetaCyc, so a group may be only a fragment of its pathway.

reaction | equation | compartment | EC | gene rule | PMID
R_CYSTtp: Cystathione peroxisomal transport | L_Cystathionine [cytosol] ⇌ L_Cystathionine [peroxisome] | several | - | - | -
R_HCYSt2p: Homocysteine peroxisomal transport via proton symport | L_Homocysteine [cytosol] ⇌ L_Homocysteine [peroxisome] | several | - | - | -
R_MALOAAtp: Malateoxaloacetate shuttle | L_Malate [peroxisome] + Oxaloacetate [cytosol] ⇌ L_Malate [cytosol] + Oxaloacetate [peroxisome] | several | - | - | -
R_TRDOXtp: Oxidized thioredoxin peroxisomal transport via diffusion | Oxidized_thioredoxin [cytosol] ⇌ Oxidized_thioredoxin [peroxisome] | several | - | - | -
R_TRDRDtp: Reduced thioredoxin peroxisomal transport via diffusion | Reduced_thioredoxin [cytosol] ⇌ Reduced_thioredoxin [peroxisome] | several | - | - | -